De Novo Triacylglycerol Biosynthesis TG(15:0/20:0/22:0) (SMP0095938, PW096961)

Organism: Drosophila melanogaster
Category: Metabolic

Description:
A triglyceride (TG, triacylglycerol, TAG, or triacylglyceride) is an ester derived from glycerol and three fatty acids. Triglycerides are the main constituents of body fat in humans and other animals, as well as vegetable fat (Wikipedia). De novo biosynthesis of triglycerides is also known as the phosphatidic acid pathway. All membrane-localized enzymes are coloured dark green in the image. First, dihydroxyacetone phosphate (or glycerone phosphate) from glycolysis is used by the cytoplasmic enzyme glycerol-3-phosphate dehydrogenase [NAD(+)] to synthesize sn-glycerol 3-phosphate. Second, the mitochondrial outer membrane enzyme glycerol-3-phosphate acyltransferase esterifies an acyl-group to the sn-1 position of sn-glycerol 3-phosphate to form 1-acyl-sn-glycerol 3-phosphate (lysophosphatidic acid or LPA). The next three steps are localized to the endoplasmic reticulum membrane. The enzyme 1-acyl-sn-glycerol-3-phosphate acyltransferase converts LPA into phosphatidic acid (1,2-diacyl-sn-glycerol 3-phosphate) by esterifying an acyl-group to the sn-2 position of the glycerol backbone. Next, phosphatidate phosphatase catalyzes the conversion of phosphatidic acid into diacylglycerol. Last, the enzyme diacylglycerol O-acyltransferase synthesizes triacylglycerol from diacylglycerol and a fatty acyl-CoA.

Steps:
1. NADH + Dihydroxyacetone phosphate + Hydrogen Ion => NAD + Glycerol 3-phosphate; enzyme: Glycerol-3-phosphate dehydrogenase [NAD(+)], cytoplasmic (Gpdh)
2. Pentadecanoyl-CoA + Glycerol 3-phosphate => Coenzyme A + LPA(15:0/0:0); enzyme: BcDNA.GH07066 (mino)
3. Transport: LPA(15:0/0:0) [Mitochondrial Outer Membrane] => LPA(15:0/0:0) [Endoplasmic Reticulum Membrane]
4. Eicosanoyl-CoA + LPA(15:0/0:0) => Coenzyme A + PA(15:0/20:0); enzyme: 1-acyl-sn-glycerol-3-phosphate acyltransferase (Agpat1)
5. Water + PA(15:0/20:0) => Phosphate + DG(15:0/20:0/0:0); enzyme: Phosphatidate phosphatase (wun)
6. Docosanoyl-CoA + DG(15:0/20:0/0:0) => Coenzyme A + TG(15:0/20:0/22:0); enzyme: O-acyltransferase (CG8112)

Linked pathways:
Glycolysis via Dihydroxyacetone phosphate

Proteins:
Putative phosphatidate phosphatase (wun, Q9V576); BcDNA.GH07066 (mino, Q9Y137); O-acyltransferase (CG8112, Q8MYW9); 1-acyl-sn-glycerol-3-phosphate acyltransferase (Agpat1, Q9VYJ4); Glycerol-3-phosphate dehydrogenase [NAD(+)], cytoplasmic (Gpdh, Q9VML0)

Metabolites:
Coenzyme A; DG(15:0/20:0/0:0); Dihydroxyacetone phosphate; Docosanoyl-CoA; Eicosanoyl-CoA; Glycerol 3-phosphate; Hydrogen Ion; LPA(15:0/0:0); NAD; NADH; PA(15:0/20:0); Pentadecanoyl-CoA; Phosphate; TG(15:0/20:0/22:0); Water